Phosphatidate phosphatase LPIN1 (gene LPIN1, UniProt Q14693, HMDBP11805, locus 2p25.1); also called Lipin-1 (part 84 of 86)

Organism: Homo sapiens

Pathways
De Novo Triacylglycerol Biosynthesis TG(i-24:0/12:0/i-20:0) (SMP42505); De Novo Triacylglycerol Biosynthesis TG(i-24:0/12:0/i-21:0) (SMP42506); De Novo Triacylglycerol Biosynthesis TG(i-24:0/12:0/i-22:0) (SMP42507); De Novo Triacylglycerol Biosynthesis TG(i-24:0/13:0/10:0) (SMP42508); De Novo Triacylglycerol Biosynthesis TG(i-24:0/13:0/12:0) (SMP42509); De Novo Triacylglycerol Biosynthesis TG(i-24:0/13:0/13:0) (SMP42510); De Novo Triacylglycerol Biosynthesis TG(i-24:0/13:0/14:0) (SMP42511); De Novo Triacylglycerol Biosynthesis TG(i-24:0/13:0/15:0) (SMP42512); De Novo Triacylglycerol Biosynthesis TG(i-24:0/13:0/16:0) (SMP42513); De Novo Triacylglycerol Biosynthesis TG(i-24:0/13:0/17:0) (SMP42514); De Novo Triacylglycerol Biosynthesis TG(i-24:0/13:0/18:0) (SMP42515); De Novo Triacylglycerol Biosynthesis TG(i-24:0/13:0/19:0) (SMP42516); De Novo Triacylglycerol Biosynthesis TG(i-24:0/13:0/20:0) (SMP42517); De Novo Triacylglycerol Biosynthesis TG(i-24:0/13:0/21:0) (SMP42518); De Novo Triacylglycerol Biosynthesis TG(i-24:0/13:0/22:0) (SMP42519); De Novo Triacylglycerol Biosynthesis TG(i-24:0/13:0/8:0) (SMP42520); De Novo Triacylglycerol Biosynthesis TG(i-24:0/13:0/a-13:0) (SMP42521); De Novo Triacylglycerol Biosynthesis TG(i-24:0/13:0/a-15:0) (SMP42522); De Novo Triacylglycerol Biosynthesis TG(i-24:0/13:0/a-17:0) (SMP42523); De Novo Triacylglycerol Biosynthesis TG(i-24:0/13:0/a-21:0) (SMP42524); De Novo Triacylglycerol Biosynthesis TG(i-24:0/13:0/a-25:0) (SMP42525); De Novo Triacylglycerol Biosynthesis TG(i-24:0/13:0/i-12:0) (SMP42526); De Novo Triacylglycerol Biosynthesis TG(i-24:0/13:0/i-13:0) (SMP42527); De Novo Triacylglycerol Biosynthesis TG(i-24:0/13:0/i-14:0) (SMP42528); De Novo Triacylglycerol Biosynthesis TG(i-24:0/13:0/i-15:0) (SMP42529); De Novo Triacylglycerol Biosynthesis TG(i-24:0/13:0/i-16:0) (SMP42530); De Novo Triacylglycerol Biosynthesis TG(i-24:0/13:0/i-17:0) (SMP42531); De Novo Triacylglycerol Biosynthesis TG(i-24:0/13:0/i-18:0) (SMP42532); De Novo Triacylglycerol Biosynthesis TG(i-24:0/13:0/i-19:0) (SMP42533); De Novo Triacylglycerol Biosynthesis TG(i-24:0/13:0/i-20:0) (SMP42534); De Novo Triacylglycerol Biosynthesis TG(i-24:0/13:0/i-21:0) (SMP42535); De Novo Triacylglycerol Biosynthesis TG(i-24:0/13:0/i-22:0) (SMP42536); De Novo Triacylglycerol Biosynthesis TG(i-24:0/14:0/10:0) (SMP42537); De Novo Triacylglycerol Biosynthesis TG(i-24:0/14:0/12:0) (SMP42538); De Novo Triacylglycerol Biosynthesis TG(i-24:0/14:0/13:0) (SMP42539); De Novo Triacylglycerol Biosynthesis TG(i-24:0/14:0/14:0) (SMP42540); De Novo Triacylglycerol Biosynthesis TG(i-24:0/14:0/15:0) (SMP42541); De Novo Triacylglycerol Biosynthesis TG(i-24:0/14:0/16:0) (SMP42542); De Novo Triacylglycerol Biosynthesis TG(i-24:0/14:0/17:0) (SMP42543); De Novo Triacylglycerol Biosynthesis TG(i-24:0/14:0/18:0) (SMP42544); De Novo Triacylglycerol Biosynthesis TG(i-24:0/14:0/19:0) (SMP42545); De Novo Triacylglycerol Biosynthesis TG(i-24:0/14:0/20:0) (SMP42546); De Novo Triacylglycerol Biosynthesis TG(i-24:0/14:0/21:0) (SMP42547); De Novo Triacylglycerol Biosynthesis TG(i-24:0/14:0/22:0) (SMP42548); De Novo Triacylglycerol Biosynthesis TG(i-24:0/14:0/8:0) (SMP42549); De Novo Triacylglycerol Biosynthesis TG(i-24:0/14:0/a-13:0) (SMP42550); De Novo Triacylglycerol Biosynthesis TG(i-24:0/14:0/a-15:0) (SMP42551); De Novo Triacylglycerol Biosynthesis TG(i-24:0/14:0/a-17:0) (SMP42552); De Novo Triacylglycerol Biosynthesis TG(i-24:0/14:0/a-21:0) (SMP42553); De Novo Triacylglycerol Biosynthesis TG(i-24:0/14:0/a-25:0) (SMP42554); De Novo Triacylglycerol Biosynthesis TG(i-24:0/14:0/i-12:0) (SMP42555); De Novo Triacylglycerol Biosynthesis TG(i-24:0/14:0/i-13:0) (SMP42556); De Novo Triacylglycerol Biosynthesis TG(i-24:0/14:0/i-14:0) (SMP42557); De Novo Triacylglycerol Biosynthesis TG(i-24:0/14:0/i-15:0) (SMP42558); De Novo Triacylglycerol Biosynthesis TG(i-24:0/14:0/i-16:0) (SMP42559); De Novo Triacylglycerol Biosynthesis TG(i-24:0/14:0/i-17:0) (SMP42560); De Novo Triacylglycerol Biosynthesis TG(i-24:0/14:0/i-18:0) (SMP42561); De Novo Triacylglycerol Biosynthesis TG(i-24:0/14:0/i-19:0) (SMP42562); De Novo Triacylglycerol Biosynthesis TG(i-24:0/14:0/i-20:0) (SMP42563); De Novo Triacylglycerol Biosynthesis TG(i-24:0/14:0/i-21:0) (SMP42564); De Novo Triacylglycerol Biosynthesis TG(i-24:0/14:0/i-22:0) (SMP42565); De Novo Triacylglycerol Biosynthesis TG(i-24:0/15:0/10:0) (SMP42566); De Novo Triacylglycerol Biosynthesis TG(i-24:0/15:0/12:0) (SMP42567); De Novo Triacylglycerol Biosynthesis TG(i-24:0/15:0/13:0) (SMP42568); De Novo Triacylglycerol Biosynthesis TG(i-24:0/15:0/14:0) (SMP42569); De Novo Triacylglycerol Biosynthesis TG(i-24:0/15:0/15:0) (SMP42570); De Novo Triacylglycerol Biosynthesis TG(i-24:0/15:0/16:0) (SMP42571); De Novo Triacylglycerol Biosynthesis TG(i-24:0/15:0/17:0) (SMP42572); De Novo Triacylglycerol Biosynthesis TG(i-24:0/15:0/18:0) (SMP42573); De Novo Triacylglycerol Biosynthesis TG(i-24:0/15:0/19:0) (SMP42574); De Novo Triacylglycerol Biosynthesis TG(i-24:0/15:0/20:0) (SMP42575); De Novo Triacylglycerol Biosynthesis TG(i-24:0/15:0/21:0) (SMP42576); De Novo Triacylglycerol Biosynthesis TG(i-24:0/15:0/22:0) (SMP42577); De Novo Triacylglycerol Biosynthesis TG(i-24:0/15:0/8:0) (SMP42578); De Novo Triacylglycerol Biosynthesis TG(i-24:0/15:0/a-13:0) (SMP42579); De Novo Triacylglycerol Biosynthesis TG(i-24:0/15:0/a-15:0) (SMP42580); De Novo Triacylglycerol Biosynthesis TG(i-24:0/15:0/a-17:0) (SMP42581); De Novo Triacylglycerol Biosynthesis TG(i-24:0/15:0/a-21:0) (SMP42582); De Novo Triacylglycerol Biosynthesis TG(i-24:0/15:0/a-25:0) (SMP42583); De Novo Triacylglycerol Biosynthesis TG(i-24:0/15:0/i-12:0) (SMP42584); De Novo Triacylglycerol Biosynthesis TG(i-24:0/15:0/i-13:0) (SMP42585); De Novo Triacylglycerol Biosynthesis TG(i-24:0/15:0/i-14:0) (SMP42586); De Novo Triacylglycerol Biosynthesis TG(i-24:0/15:0/i-15:0) (SMP42587); De Novo Triacylglycerol Biosynthesis TG(i-24:0/15:0/i-16:0) (SMP42588); De Novo Triacylglycerol Biosynthesis TG(i-24:0/15:0/i-17:0) (SMP42589); De Novo Triacylglycerol Biosynthesis TG(i-24:0/15:0/i-18:0) (SMP42590); De Novo Triacylglycerol Biosynthesis TG(i-24:0/15:0/i-19:0) (SMP42591); De Novo Triacylglycerol Biosynthesis TG(i-24:0/15:0/i-20:0) (SMP42592); De Novo Triacylglycerol Biosynthesis TG(i-24:0/15:0/i-21:0) (SMP42593); De Novo Triacylglycerol Biosynthesis TG(i-24:0/15:0/i-22:0) (SMP42594); De Novo Triacylglycerol Biosynthesis TG(i-24:0/16:0/10:0) (SMP42595); De Novo Triacylglycerol Biosynthesis TG(i-24:0/16:0/12:0) (SMP42596); De Novo Triacylglycerol Biosynthesis TG(i-24:0/16:0/13:0) (SMP42597); De Novo Triacylglycerol Biosynthesis TG(i-24:0/16:0/14:0) (SMP42598); De Novo Triacylglycerol Biosynthesis TG(i-24:0/16:0/15:0) (SMP42599); De Novo Triacylglycerol Biosynthesis TG(i-24:0/16:0/16:0) (SMP42600); De Novo Triacylglycerol Biosynthesis TG(i-24:0/16:0/17:0) (SMP42601); De Novo Triacylglycerol Biosynthesis TG(i-24:0/16:0/18:0) (SMP42602); De Novo Triacylglycerol Biosynthesis TG(i-24:0/16:0/19:0) (SMP42603); De Novo Triacylglycerol Biosynthesis TG(i-24:0/16:0/20:0) (SMP42604); De Novo Triacylglycerol Biosynthesis TG(i-24:0/16:0/21:0) (SMP42605); De Novo Triacylglycerol Biosynthesis TG(i-24:0/16:0/22:0) (SMP42606); De Novo Triacylglycerol Biosynthesis TG(i-24:0/16:0/8:0) (SMP42607); De Novo Triacylglycerol Biosynthesis TG(i-24:0/16:0/a-13:0) (SMP42608); De Novo Triacylglycerol Biosynthesis TG(i-24:0/16:0/a-15:0) (SMP42609); De Novo Triacylglycerol Biosynthesis TG(i-24:0/16:0/a-17:0) (SMP42610); De Novo Triacylglycerol Biosynthesis TG(i-24:0/16:0/a-21:0) (SMP42611); De Novo Triacylglycerol Biosynthesis TG(i-24:0/16:0/a-25:0) (SMP42612); De Novo Triacylglycerol Biosynthesis TG(i-24:0/16:0/i-12:0) (SMP42613); De Novo Triacylglycerol Biosynthesis TG(i-24:0/16:0/i-13:0) (SMP42614); De Novo Triacylglycerol Biosynthesis TG(i-24:0/16:0/i-14:0) (SMP42615); De Novo Triacylglycerol Biosynthesis TG(i-24:0/16:0/i-15:0) (SMP42616); De Novo Triacylglycerol Biosynthesis TG(i-24:0/16:0/i-16:0) (SMP42617); De Novo Triacylglycerol Biosynthesis TG(i-24:0/16:0/i-17:0) (SMP42618); De Novo Triacylglycerol Biosynthesis TG(i-24:0/16:0/i-18:0) (SMP42619); De Novo Triacylglycerol Biosynthesis TG(i-24:0/16:0/i-19:0) (SMP42620); De Novo Triacylglycerol Biosynthesis TG(i-24:0/16:0/i-20:0) (SMP42621); De Novo Triacylglycerol Biosynthesis TG(i-24:0/16:0/i-21:0) (SMP42622); De Novo Triacylglycerol Biosynthesis TG(i-24:0/16:0/i-22:0) (SMP42623); De Novo Triacylglycerol Biosynthesis TG(i-24:0/17:0/10:0) (SMP42624); De Novo Triacylglycerol Biosynthesis TG(i-24:0/17:0/12:0) (SMP42625); De Novo Triacylglycerol Biosynthesis TG(i-24:0/17:0/13:0) (SMP42626); De Novo Triacylglycerol Biosynthesis TG(i-24:0/17:0/14:0) (SMP42627); De Novo Triacylglycerol Biosynthesis TG(i-24:0/17:0/15:0) (SMP42628); De Novo Triacylglycerol Biosynthesis TG(i-24:0/17:0/16:0) (SMP42629); De Novo Triacylglycerol Biosynthesis TG(i-24:0/17:0/17:0) (SMP42630); De Novo Triacylglycerol Biosynthesis TG(i-24:0/17:0/18:0) (SMP42631); De Novo Triacylglycerol Biosynthesis TG(i-24:0/17:0/19:0) (SMP42632); De Novo Triacylglycerol Biosynthesis TG(i-24:0/17:0/20:0) (SMP42633); De Novo Triacylglycerol Biosynthesis TG(i-24:0/17:0/21:0) (SMP42634); De Novo Triacylglycerol Biosynthesis TG(i-24:0/17:0/22:0) (SMP42635); De Novo Triacylglycerol Biosynthesis TG(i-24:0/17:0/8:0) (SMP42636); De Novo Triacylglycerol Biosynthesis TG(i-24:0/17:0/a-13:0) (SMP42637); De Novo Triacylglycerol Biosynthesis TG(i-24:0/17:0/a-15:0) (SMP42638); De Novo Triacylglycerol Biosynthesis TG(i-24:0/17:0/a-17:0) (SMP42639); De Novo Triacylglycerol Biosynthesis TG(i-24:0/17:0/a-21:0) (SMP42640); De Novo Triacylglycerol Biosynthesis TG(i-24:0/17:0/a-25:0) (SMP42641); De Novo Triacylglycerol Biosynthesis TG(i-24:0/17:0/i-12:0) (SMP42642); De Novo Triacylglycerol Biosynthesis TG(i-24:0/17:0/i-13:0) (SMP42643); De Novo Triacylglycerol Biosynthesis TG(i-24:0/17:0/i-14:0) (SMP42644); De Novo Triacylglycerol Biosynthesis TG(i-24:0/17:0/i-15:0) (SMP42645); De Novo Triacylglycerol Biosynthesis TG(i-24:0/17:0/i-16:0) (SMP42646); De Novo Triacylglycerol Biosynthesis TG(i-24:0/17:0/i-17:0) (SMP42647); De Novo Triacylglycerol Biosynthesis TG(i-24:0/17:0/i-18:0) (SMP42648); De Novo Triacylglycerol Biosynthesis TG(i-24:0/17:0/i-19:0) (SMP42649); De Novo Triacylglycerol Biosynthesis TG(i-24:0/17:0/i-20:0) (SMP42650); De Novo Triacylglycerol Biosynthesis TG(i-24:0/17:0/i-21:0) (SMP42651); De Novo Triacylglycerol Biosynthesis TG(i-24:0/17:0/i-22:0) (SMP42652); De Novo Triacylglycerol Biosynthesis TG(i-24:0/18:0/10:0) (SMP42653); De Novo Triacylglycerol Biosynthesis TG(i-24:0/18:0/12:0) (SMP42654); De Novo Triacylglycerol Biosynthesis TG(i-24:0/18:0/13:0) (SMP42655); De Novo Triacylglycerol Biosynthesis TG(i-24:0/18:0/14:0) (SMP42656); De Novo Triacylglycerol Biosynthesis TG(i-24:0/18:0/15:0) (SMP42657); De Novo Triacylglycerol Biosynthesis TG(i-24:0/18:0/16:0) (SMP42658); De Novo Triacylglycerol Biosynthesis TG(i-24:0/18:0/17:0) (SMP42659); De Novo Triacylglycerol Biosynthesis TG(i-24:0/18:0/18:0) (SMP42660); De Novo Triacylglycerol Biosynthesis TG(i-24:0/18:0/19:0) (SMP42661); De Novo Triacylglycerol Biosynthesis TG(i-24:0/18:0/20:0) (SMP42662); De Novo Triacylglycerol Biosynthesis TG(i-24:0/18:0/21:0) (SMP42663); De Novo Triacylglycerol Biosynthesis TG(i-24:0/18:0/22:0) (SMP42664); De Novo Triacylglycerol Biosynthesis TG(i-24:0/18:0/8:0) (SMP42665); De Novo Triacylglycerol Biosynthesis TG(i-24:0/18:0/a-13:0) (SMP42666); De Novo Triacylglycerol Biosynthesis TG(i-24:0/18:0/a-15:0) (SMP42667); De Novo Triacylglycerol Biosynthesis TG(i-24:0/18:0/a-17:0) (SMP42668); De Novo Triacylglycerol Biosynthesis TG(i-24:0/18:0/a-21:0) (SMP42669); De Novo Triacylglycerol Biosynthesis TG(i-24:0/18:0/a-25:0) (SMP42670); De Novo Triacylglycerol Biosynthesis TG(i-24:0/18:0/i-12:0) (SMP42671); De Novo Triacylglycerol Biosynthesis TG(i-24:0/18:0/i-13:0) (SMP42672); De Novo Triacylglycerol Biosynthesis TG(i-24:0/18:0/i-14:0) (SMP42673); De Novo Triacylglycerol Biosynthesis TG(i-24:0/18:0/i-15:0) (SMP42674); De Novo Triacylglycerol Biosynthesis TG(i-24:0/18:0/i-16:0) (SMP42675); De Novo Triacylglycerol Biosynthesis TG(i-24:0/18:0/i-17:0) (SMP42676); De Novo Triacylglycerol Biosynthesis TG(i-24:0/18:0/i-18:0) (SMP42677); De Novo Triacylglycerol Biosynthesis TG(i-24:0/18:0/i-19:0) (SMP42678); De Novo Triacylglycerol Biosynthesis TG(i-24:0/18:0/i-20:0) (SMP42679); De Novo Triacylglycerol Biosynthesis TG(i-24:0/18:0/i-21:0) (SMP42680); De Novo Triacylglycerol Biosynthesis TG(i-24:0/18:0/i-22:0) (SMP42681); De Novo Triacylglycerol Biosynthesis TG(i-24:0/19:0/10:0) (SMP42682); De Novo Triacylglycerol Biosynthesis TG(i-24:0/19:0/12:0) (SMP42683); De Novo Triacylglycerol Biosynthesis TG(i-24:0/19:0/13:0) (SMP42684); De Novo Triacylglycerol Biosynthesis TG(i-24:0/19:0/14:0) (SMP42685); De Novo Triacylglycerol Biosynthesis TG(i-24:0/19:0/15:0) (SMP42686); De Novo Triacylglycerol Biosynthesis TG(i-24:0/19:0/16:0) (SMP42687); De Novo Triacylglycerol Biosynthesis TG(i-24:0/19:0/17:0) (SMP42688); De Novo Triacylglycerol Biosynthesis TG(i-24:0/19:0/18:0) (SMP42689); De Novo Triacylglycerol Biosynthesis TG(i-24:0/19:0/19:0) (SMP42690); De Novo Triacylglycerol Biosynthesis TG(i-24:0/19:0/20:0) (SMP42691); De Novo Triacylglycerol Biosynthesis TG(i-24:0/19:0/21:0) (SMP42692); De Novo Triacylglycerol Biosynthesis TG(i-24:0/19:0/22:0) (SMP42693); De Novo Triacylglycerol Biosynthesis TG(i-24:0/19:0/8:0) (SMP42694); De Novo Triacylglycerol Biosynthesis TG(i-24:0/19:0/a-13:0) (SMP42695); De Novo Triacylglycerol Biosynthesis TG(i-24:0/19:0/a-15:0) (SMP42696); De Novo Triacylglycerol Biosynthesis TG(i-24:0/19:0/a-17:0) (SMP42697); De Novo Triacylglycerol Biosynthesis TG(i-24:0/19:0/a-21:0) (SMP42698); De Novo Triacylglycerol Biosynthesis TG(i-24:0/19:0/a-25:0) (SMP42699); De Novo Triacylglycerol Biosynthesis TG(i-24:0/19:0/i-12:0) (SMP42700); De Novo Triacylglycerol Biosynthesis TG(i-24:0/19:0/i-13:0) (SMP42701); De Novo Triacylglycerol Biosynthesis TG(i-24:0/19:0/i-14:0) (SMP42702); De Novo Triacylglycerol Biosynthesis TG(i-24:0/19:0/i-15:0) (SMP42703); De Novo Triacylglycerol Biosynthesis TG(i-24:0/19:0/i-16:0) (SMP42704); De Novo Triacylglycerol Biosynthesis TG(i-24:0/19:0/i-17:0) (SMP42705); De Novo Triacylglycerol Biosynthesis TG(i-24:0/19:0/i-18:0) (SMP42706); De Novo Triacylglycerol Biosynthesis TG(i-24:0/19:0/i-19:0) (SMP42707); De Novo Triacylglycerol Biosynthesis TG(i-24:0/19:0/i-20:0) (SMP42708); De Novo Triacylglycerol Biosynthesis TG(i-24:0/19:0/i-21:0) (SMP42709); De Novo Triacylglycerol Biosynthesis TG(i-24:0/19:0/i-22:0) (SMP42710); De Novo Triacylglycerol Biosynthesis TG(i-24:0/20:0/10:0) (SMP42711); De Novo Triacylglycerol Biosynthesis TG(i-24:0/20:0/12:0) (SMP42712); De Novo Triacylglycerol Biosynthesis TG(i-24:0/20:0/13:0) (SMP42713); De Novo Triacylglycerol Biosynthesis TG(i-24:0/20:0/14:0) (SMP42714); De Novo Triacylglycerol Biosynthesis TG(i-24:0/20:0/15:0) (SMP42715); De Novo Triacylglycerol Biosynthesis TG(i-24:0/20:0/16:0) (SMP42716); De Novo Triacylglycerol Biosynthesis TG(i-24:0/20:0/17:0) (SMP42717); De Novo Triacylglycerol Biosynthesis TG(i-24:0/20:0/18:0) (SMP42718); De Novo Triacylglycerol Biosynthesis TG(i-24:0/20:0/19:0) (SMP42719); De Novo Triacylglycerol Biosynthesis TG(i-24:0/20:0/20:0) (SMP42720); De Novo Triacylglycerol Biosynthesis TG(i-24:0/20:0/21:0) (SMP42721); De Novo Triacylglycerol Biosynthesis TG(i-24:0/20:0/22:0) (SMP42722); De Novo Triacylglycerol Biosynthesis TG(i-24:0/20:0/8:0) (SMP42723); De Novo Triacylglycerol Biosynthesis TG(i-24:0/20:0/a-13:0) (SMP42724); De Novo Triacylglycerol Biosynthesis TG(i-24:0/20:0/a-15:0) (SMP42725); De Novo Triacylglycerol Biosynthesis TG(i-24:0/20:0/a-17:0) (SMP42726); De Novo Triacylglycerol Biosynthesis TG(i-24:0/20:0/a-21:0) (SMP42727); De Novo Triacylglycerol Biosynthesis TG(i-24:0/20:0/a-25:0) (SMP42728); De Novo Triacylglycerol Biosynthesis TG(i-24:0/20:0/i-12:0) (SMP42729); De Novo Triacylglycerol Biosynthesis TG(i-24:0/20:0/i-13:0) (SMP42730); De Novo Triacylglycerol Biosynthesis TG(i-24:0/20:0/i-14:0) (SMP42731); De Novo Triacylglycerol Biosynthesis TG(i-24:0/20:0/i-15:0) (SMP42732); De Novo Triacylglycerol Biosynthesis TG(i-24:0/20:0/i-16:0) (SMP42733); De Novo Triacylglycerol Biosynthesis TG(i-24:0/20:0/i-17:0) (SMP42734); De Novo Triacylglycerol Biosynthesis TG(i-24:0/20:0/i-18:0) (SMP42735); De Novo Triacylglycerol Biosynthesis TG(i-24:0/20:0/i-19:0) (SMP42736); De Novo Triacylglycerol Biosynthesis TG(i-24:0/20:0/i-20:0) (SMP42737); De Novo Triacylglycerol Biosynthesis TG(i-24:0/20:0/i-21:0) (SMP42738); De Novo Triacylglycerol Biosynthesis TG(i-24:0/20:0/i-22:0) (SMP42739); De Novo Triacylglycerol Biosynthesis TG(i-24:0/21:0/10:0) (SMP42740); De Novo Triacylglycerol Biosynthesis TG(i-24:0/21:0/12:0) (SMP42741); De Novo Triacylglycerol Biosynthesis TG(i-24:0/21:0/13:0) (SMP42742); De Novo Triacylglycerol Biosynthesis TG(i-24:0/21:0/14:0) (SMP42743); De Novo Triacylglycerol Biosynthesis TG(i-24:0/21:0/15:0) (SMP42744); De Novo Triacylglycerol Biosynthesis TG(i-24:0/21:0/16:0) (SMP42745); De Novo Triacylglycerol Biosynthesis TG(i-24:0/21:0/17:0) (SMP42746); De Novo Triacylglycerol Biosynthesis TG(i-24:0/21:0/18:0) (SMP42747); De Novo Triacylglycerol Biosynthesis TG(i-24:0/21:0/19:0) (SMP42748); De Novo Triacylglycerol Biosynthesis TG(i-24:0/21:0/20:0) (SMP42749); De Novo Triacylglycerol Biosynthesis TG(i-24:0/21:0/21:0) (SMP42750); De Novo Triacylglycerol Biosynthesis TG(i-24:0/21:0/22:0) (SMP42751); De Novo Triacylglycerol Biosynthesis TG(i-24:0/21:0/8:0) (SMP42752); De Novo Triacylglycerol Biosynthesis TG(i-24:0/21:0/a-13:0) (SMP42753); De Novo Triacylglycerol Biosynthesis TG(i-24:0/21:0/a-15:0) (SMP42754); De Novo Triacylglycerol Biosynthesis TG(i-24:0/21:0/a-17:0) (SMP42755); De Novo Triacylglycerol Biosynthesis TG(i-24:0/21:0/a-21:0) (SMP42756); De Novo Triacylglycerol Biosynthesis TG(i-24:0/21:0/a-25:0) (SMP42757); De Novo Triacylglycerol Biosynthesis TG(i-24:0/21:0/i-12:0) (SMP42758); De Novo Triacylglycerol Biosynthesis TG(i-24:0/21:0/i-13:0) (SMP42759); De Novo Triacylglycerol Biosynthesis TG(i-24:0/21:0/i-14:0) (SMP42760); De Novo Triacylglycerol Biosynthesis TG(i-24:0/21:0/i-15:0) (SMP42761); De Novo Triacylglycerol Biosynthesis TG(i-24:0/21:0/i-16:0) (SMP42762); De Novo Triacylglycerol Biosynthesis TG(i-24:0/21:0/i-17:0) (SMP42763); De Novo Triacylglycerol Biosynthesis TG(i-24:0/21:0/i-18:0) (SMP42764); De Novo Triacylglycerol Biosynthesis TG(i-24:0/21:0/i-19:0) (SMP42765); De Novo Triacylglycerol Biosynthesis TG(i-24:0/21:0/i-20:0) (SMP42766); De Novo Triacylglycerol Biosynthesis TG(i-24:0/21:0/i-21:0) (SMP42767); De Novo Triacylglycerol Biosynthesis TG(i-24:0/21:0/i-22:0) (SMP42768); De Novo Triacylglycerol Biosynthesis TG(i-24:0/22:0/10:0) (SMP42769); De Novo Triacylglycerol Biosynthesis TG(i-24:0/22:0/12:0) (SMP42770); De Novo Triacylglycerol Biosynthesis TG(i-24:0/22:0/13:0) (SMP42771); De Novo Triacylglycerol Biosynthesis TG(i-24:0/22:0/14:0) (SMP42772); De Novo Triacylglycerol Biosynthesis TG(i-24:0/22:0/15:0) (SMP42773); De Novo Triacylglycerol Biosynthesis TG(i-24:0/22:0/16:0) (SMP42774); De Novo Triacylglycerol Biosynthesis TG(i-24:0/22:0/17:0) (SMP42775); De Novo Triacylglycerol Biosynthesis TG(i-24:0/22:0/18:0) (SMP42776); De Novo Triacylglycerol Biosynthesis TG(i-24:0/22:0/19:0) (SMP42777); De Novo Triacylglycerol Biosynthesis TG(i-24:0/22:0/20:0) (SMP42778); De Novo Triacylglycerol Biosynthesis TG(i-24:0/22:0/21:0) (SMP42779); De Novo Triacylglycerol Biosynthesis TG(i-24:0/22:0/22:0) (SMP42780); De Novo Triacylglycerol Biosynthesis TG(i-24:0/22:0/8:0) (SMP42781); De Novo Triacylglycerol Biosynthesis TG(i-24:0/22:0/a-13:0) (SMP42782); De Novo Triacylglycerol Biosynthesis TG(i-24:0/22:0/a-15:0) (SMP42783); De Novo Triacylglycerol Biosynthesis TG(i-24:0/22:0/a-17:0) (SMP42784); De Novo Triacylglycerol Biosynthesis TG(i-24:0/22:0/a-21:0) (SMP42785); De Novo Triacylglycerol Biosynthesis TG(i-24:0/22:0/a-25:0) (SMP42786); De Novo Triacylglycerol Biosynthesis TG(i-24:0/22:0/i-12:0) (SMP42787); De Novo Triacylglycerol Biosynthesis TG(i-24:0/22:0/i-13:0) (SMP42788); De Novo Triacylglycerol Biosynthesis TG(i-24:0/22:0/i-14:0) (SMP42789); De Novo Triacylglycerol Biosynthesis TG(i-24:0/22:0/i-15:0) (SMP42790); De Novo Triacylglycerol Biosynthesis TG(i-24:0/22:0/i-16:0) (SMP42791); De Novo Triacylglycerol Biosynthesis TG(i-24:0/22:0/i-17:0) (SMP42792); De Novo Triacylglycerol Biosynthesis TG(i-24:0/22:0/i-18:0) (SMP42793); De Novo Triacylglycerol Biosynthesis TG(i-24:0/22:0/i-19:0) (SMP42794); De Novo Triacylglycerol Biosynthesis TG(i-24:0/22:0/i-20:0) (SMP42795); De Novo Triacylglycerol Biosynthesis TG(i-24:0/22:0/i-21:0) (SMP42796); De Novo Triacylglycerol Biosynthesis TG(i-24:0/22:0/i-22:0) (SMP42797); De Novo Triacylglycerol Biosynthesis TG(i-24:0/8:0/10:0) (SMP42798); De Novo Triacylglycerol Biosynthesis TG(i-24:0/8:0/12:0) (SMP42799); De Novo Triacylglycerol Biosynthesis TG(i-24:0/8:0/13:0) (SMP42800); De Novo Triacylglycerol Biosynthesis TG(i-24:0/8:0/14:0) (SMP42801); De Novo Triacylglycerol Biosynthesis TG(i-24:0/8:0/15:0) (SMP42802); De Novo Triacylglycerol Biosynthesis TG(i-24:0/8:0/16:0) (SMP42803); De Novo Triacylglycerol Biosynthesis TG(i-24:0/8:0/17:0) (SMP42804); De Novo Triacylglycerol Biosynthesis TG(i-24:0/8:0/18:0) (SMP42805); De Novo Triacylglycerol Biosynthesis TG(i-24:0/8:0/19:0) (SMP42806); De Novo Triacylglycerol Biosynthesis TG(i-24:0/8:0/20:0) (SMP42807); De Novo Triacylglycerol Biosynthesis TG(i-24:0/8:0/21:0) (SMP42808); De Novo Triacylglycerol Biosynthesis TG(i-24:0/8:0/22:0) (SMP42809); De Novo Triacylglycerol Biosynthesis TG(i-24:0/8:0/8:0) (SMP42810); De Novo Triacylglycerol Biosynthesis TG(i-24:0/8:0/a-13:0) (SMP42811); De Novo Triacylglycerol Biosynthesis TG(i-24:0/8:0/a-15:0) (SMP42812); De Novo Triacylglycerol Biosynthesis TG(i-24:0/8:0/a-17:0) (SMP42813); De Novo Triacylglycerol Biosynthesis TG(i-24:0/8:0/a-21:0) (SMP42814); De Novo Triacylglycerol Biosynthesis TG(i-24:0/8:0/a-25:0) (SMP42815); De Novo Triacylglycerol Biosynthesis TG(i-24:0/8:0/i-12:0) (SMP42816); De Novo Triacylglycerol Biosynthesis TG(i-24:0/8:0/i-13:0) (SMP42817); De Novo Triacylglycerol Biosynthesis TG(i-24:0/8:0/i-14:0) (SMP42818); De Novo Triacylglycerol Biosynthesis TG(i-24:0/8:0/i-15:0) (SMP42819); De Novo Triacylglycerol Biosynthesis TG(i-24:0/8:0/i-16:0) (SMP42820); De Novo Triacylglycerol Biosynthesis TG(i-24:0/8:0/i-17:0) (SMP42821); De Novo Triacylglycerol Biosynthesis TG(i-24:0/8:0/i-18:0) (SMP42822); De Novo Triacylglycerol Biosynthesis TG(i-24:0/8:0/i-19:0) (SMP42823); De Novo Triacylglycerol Biosynthesis TG(i-24:0/8:0/i-20:0) (SMP42824)